A KEGG organism pathway
Organism: Zymomonas mobilis subsp. mobilis NRRL B-12526 (Prokaryotes > Bacteria > Alphaproteobacteria > Zymomonas)
Projected from a reference pathway through KEGG orthologs, so not all of it need apply to this organism.

Reactions:
Nitrogen => Ammonia. 16 ATP + Nitrogen + 8 Reduced ferredoxin + 8 H+ + 16 H2O <=> 16 Orthophosphate + 16 ADP + 8 Oxidized ferredoxin + 2 Ammonia + Hydrogen (R05185, EC 1.18.6.1). Catalysed by nitrogenase molybdenum-iron protein alpha chain: nifE (A254_01353); nitrogenase iron protein NifH: nifH (A254_01354); nitrogenase molybdenum-iron protein beta chain: A254_01352.

The pathway described above: Nitrogen cycle - Zymomonas mobilis subsp. mobilis NRRL B-12526
KEGG pathway zmr01310
Class: Pathway map

Modules complete in this genome:
Nitrogen fixation, nitrogen => ammonia (M00175)
